A KEGG organism pathway
Organism: Flavobacterium psychrophilum 950106-1/1 (Prokaryotes > Bacteria > Bacteroidota > Flavobacterium)
Genes are placed on KEGG's reference pathway by orthology. The organism may not use every step.

## Reaction sequence 1
1) Chorismate => Anthranilate. Chorismate + Ammonia <=> Anthranilate + Pyruvate + H2O (R00985, EC 4.1.3.27). Catalysed by anthranilate synthase component I: IB65_02485; anthranilate synthase component II: IB65_02480. Alternatively: Chorismate + L-Glutamine <=> Anthranilate + Pyruvate + L-Glutamate (R00986, EC 4.1.3.27). Catalysed by anthranilate synthase component I: IB65_02485; anthranilate synthase component II: IB65_02480.
2) Anthranilate <=> N-(5-Phospho-D-ribosyl)anthranilate. N-(5-Phospho-D-ribosyl)anthranilate + Diphosphate <=> Anthranilate + 5-Phospho-alpha-D-ribose 1-diphosphate (R01073, EC 2.4.2.18). Catalysed by anthranilate phosphoribosyltransferase: IB65_02475.
3) N-(5-Phospho-D-ribosyl)anthranilate <=> 1-(2-Carboxyphenylamino)-1-deoxy-D-ribulose 5-phosphate (R03509, EC 5.3.1.24). Catalysed by phosphoribosylanthranilate isomerase: IB65_02465.
4) 1-(2-Carboxyphenylamino)-1-deoxy-D-ribulose 5-phosphate <=> Indoleglycerol phosphate. 1-(2-Carboxyphenylamino)-1-deoxy-D-ribulose 5-phosphate <=> Indoleglycerol phosphate + CO2 + H2O (R03508, EC 4.1.1.48). Catalysed by indole-3-glycerol phosphate synthase: IB65_02470.
5) Indoleglycerol phosphate <=> L-Tryptophan. L-Serine + Indoleglycerol phosphate <=> L-Tryptophan + D-Glyceraldehyde 3-phosphate + H2O (R02722, EC 4.2.1.20). Catalysed by tryptophan synthase alpha chain: IB65_02455; tryptophan synthase beta chain: IB65_02460.

## Reaction sequence 2 (genes listed for only part of it)
1) Phosphoenolpyruvate + D-Erythrose 4-phosphate => 2-Dehydro-3-deoxy-D-arabino-heptonate 7-phosphate. Reaction R01826. No gene is listed for this step.
2) 2-Dehydro-3-deoxy-D-arabino-heptonate 7-phosphate => 3-Dehydroquinate. 2-Dehydro-3-deoxy-D-arabino-heptonate 7-phosphate <=> 3-Dehydroquinate + Orthophosphate (R03083, EC 4.2.3.4). Catalysed by 3-dehydroquinate synthase: IB65_08490.
3) 3-Dehydroquinate <=> 3-Dehydroshikimate. 3-Dehydroquinate <=> 3-Dehydroshikimate + H2O (R03084, EC 4.2.1.10). Catalysed by 3-dehydroquinate dehydratase II: IB65_10145.
4) 3-Dehydroshikimate <=> Shikimate. Reaction R02413. No gene is listed for this step.
5) Shikimate => Shikimate 3-phosphate. ATP + Shikimate <=> ADP + Shikimate 3-phosphate (R02412, EC 2.7.1.71). Catalysed by shikimate kinase: IB65_06835.
6) Shikimate 3-phosphate <=> 5-O-(1-Carboxyvinyl)-3-phosphoshikimate. Phosphoenolpyruvate + Shikimate 3-phosphate <=> Orthophosphate + 5-O-(1-Carboxyvinyl)-3-phosphoshikimate (R03460, EC 2.5.1.19). Catalysed by 3-phosphoshikimate 1-carboxyvinyltransferase: IB65_01105.
7) 5-O-(1-Carboxyvinyl)-3-phosphoshikimate => Chorismate. 5-O-(1-Carboxyvinyl)-3-phosphoshikimate <=> Chorismate + Orthophosphate (R01714, EC 4.2.3.5). Catalysed by chorismate synthase: IB65_03760.

## Reaction sequence 3
1) Chorismate <=> Prephenate (R01715, EC 5.4.99.5). Catalysed by chorismate mutase: IB65_01150.
2) Prephenate => Phenylpyruvate. Prephenate <=> Phenylpyruvate + H2O + CO2 (R01373, EC 4.2.1.51). Catalysed by prephenate dehydratase: IB65_01160.
3) Phenylpyruvate <=> L-Phenylalanine. L-Phenylalanine + 2-Oxoglutarate <=> Phenylpyruvate + L-Glutamate (R00694, EC 2.6.1.1, 2.6.1.9). Catalysed by aspartate aminotransferase: IB65_01935, IB65_08430; histidinol-phosphate aminotransferase: IB65_04410.

## Further reactions
  3-(4-Hydroxyphenyl)pyruvate <=> L-Tyrosine. L-Tyrosine + 2-Oxoglutarate <=> 3-(4-Hydroxyphenyl)pyruvate + L-Glutamate (R00734, EC 2.6.1.1, 2.6.1.9). Catalysed by aspartate aminotransferase: IB65_01935, IB65_08430; histidinol-phosphate aminotransferase: IB65_04410.
  L-Arogenate => L-Phenylalanine. L-Arogenate <=> L-Phenylalanine + H2O + CO2 (R00691, EC 4.2.1.51). Catalysed by prephenate dehydratase: IB65_01160.
  Indoleglycerol phosphate <=> Indole. Indoleglycerol phosphate <=> Indole + D-Glyceraldehyde 3-phosphate (R02340, EC 4.2.1.20). Catalysed by tryptophan synthase alpha chain: IB65_02455; tryptophan synthase beta chain: IB65_02460.
  Indole => L-Tryptophan. L-Serine + Indole <=> L-Tryptophan + H2O (R00674, EC 4.2.1.20). Catalysed by tryptophan synthase alpha chain: IB65_02455; tryptophan synthase beta chain: IB65_02460.
  L-Phenylalanine => L-Tyrosine. Tetrahydrobiopterin + L-Phenylalanine + Oxygen <=> Dihydrobiopterin + L-Tyrosine + H2O (R01795, EC 1.14.16.1). Catalysed by phenylalanine-4-hydroxylase: IB65_09790.

The pathway described above: Phenylalanine, tyrosine and tryptophan biosynthesis - Flavobacterium psychrophilum 950106-1/1
KEGG pathway fpq00400
Class: Metabolism > Amino acid metabolism

## Modules complete in this genome
  Tryptophan biosynthesis, chorismate => tryptophan (M00023)
